One subsystem of KBase model GCF_001027285.1, a genome-scale metabolic model of Archangium gephyra: 12 reactions and 12 genes.
The model file names no subsystems; reactions are grouped by the subsystem or pathway that their identifiers have in BiGG, VMH, KEGG or MetaCyc, so a group may be only a fragment of its pathway.

reaction | equation | compartment | EC | gene rule | PMID
(S)-malate:NAD+ oxidoreductase | NAD + L-Malate ⇌ NADH + Oxaloacetate + H+ | cytosol | 1.1.1.299, 1.1.1.37 | AA314_RS24680 | -
acetyl-CoA:oxaloacetate C-acetyltransferase (thioester-hydrolysing) | H2O + Acetyl-CoA + Oxaloacetate → CoA + H+ + Citrate | cytosol | 2.3.3.1, 2.3.3.16, 2.3.3.3 | AA314_RS35430 and AA314_RS24560 | -
citrate hydro-lyase (cis-aconitate-forming) | Citrate ⇌ H2O + cis-Aconitate | cytosol | 4.2.1.3, 4.2.1.4 | AA314_RS12955 | -
isocitrate hydro-lyase (cis-aconitate-forming) | Isocitrate ⇌ H2O + cis-Aconitate | cytosol | 4.2.1.3 | AA314_RS12955 | -
Succinate:CoA ligase (ADP-forming) | ATP + CoA + Succinate ⇌ ADP + Phosphate + Succinyl-CoA | cytosol | 6.2.1.5 | AA314_RS24695 and AA314_RS24700 | -
succinyl-CoA:enzyme N6-(dihydrolipoyl)lysine S-succinyltransferase | Succinyl-CoA + Dihydrolipoamide ⇌ CoA + S-Succinyldihydrolipoamide | cytosol | 2.3.1.61 | AA314_RS42565 | -
3-Carboxy-1-hydroxypropyl-ThPP:lipoamde | Lipoamide + 3-Carboxy-1-hydroxypropyl-ThPP ⇌ TPP + S-Succinyldihydrolipoamide | cytosol | 1.2.4.2 | AA314_RS42560 | -
2-Oxoglutarate:Thiamin diphosphate 2-oxidoreductase(decarboxylating | 2-Oxoglutarate + TPP + H+ → CO2 + 3-Carboxy-1-hydroxypropyl-ThPP | cytosol | 1.2.4.2 | AA314_RS42560 | -
Isocitrate:NAD+ oxidoreductase (decarboxylating) | NAD + Isocitrate → NADH + CO2 + 2-Oxoglutarate | cytosol | 1.1.1.286, 1.1.1.41 | AA314_RS43530 | -
(S)-malate hydro-lyase (fumarate-forming) | L-Malate ⇌ H2O + Fumarate | cytosol | 4.2.1.2 | AA314_RS05880 or AA314_RS44240 | -
Isocitrate:NADP+ oxidoreductase (decarboxylating) | NADP + Isocitrate ⇌ NADPH + H+ + Oxalosuccinate | cytosol | 1.1.1.42 | AA314_RS24675 | -
oxalosuccinate carboxy-lyase (2-oxoglutarate-forming) | H+ + Oxalosuccinate → CO2 + 2-Oxoglutarate | cytosol | 1.1.1.42, 4.1.1.- | AA314_RS24675 | -

Genes: AA314_RS24675, AA314_RS42560, AA314_RS42565, AA314_RS24680, AA314_RS24695, AA314_RS24700, AA314_RS43530, AA314_RS05880, AA314_RS44240, AA314_RS12955, AA314_RS35430, AA314_RS24560

Subsystem: Citrate cycle (TCA cycle)